Arginine and proline metabolism in Acinetobacter baumannii AB 1650 8
Subsystem of AGORA2 Acinetobacter baumannii AB 1650 8, a genome-scale metabolic model of Acinetobacter baumannii AB 1650 8, version 2.01. It holds 26 reactions and 32 genes.

reaction | equation | compartment | EC | gene rule | PMID
trans-4-Hydroxy-L-proline 2-epimerase | trans-4-hydroxy-L-proline <-> cis-4-Hydroxy-D-proline | cytosol | 5.1.1.8 | B746_RS0114510 | -
cis-4-Hydroxy-D-proline:oxygen oxidoreductase (deaminating) | cis-4-Hydroxy-D-proline + O2 -> 1-Pyrroline-4-hydroxy-2-carboxylate + Hydrogen peroxide + H+ | cytosol | 1.4.3.3 | B746_RS0114505 | -
1-Pyrroline-4-hydroxy-2-carboxylate aminohydrolase (decyclizing) | 1-Pyrroline-4-hydroxy-2-carboxylate + H2O + H+ <-> 2,5-Dioxopentanoate + Ammonium | cytosol | 3.5.4.22 | B746_RS0114525 | -
5-deoxyadenosine nuclosidase | 5-Deoxyadenosine + H2O -> 5-deoxyribose + Adenine | cytosol | - | - | -
acetylglutamate kinase | N-acetyl-L-glutamate(2-) + ATP -> N-acetyl-L-gamma-glutamyl phosphate(3-) + ADP | cytosol | 2.7.2.8 | 1221250.3.3332_19_1.peg | -
acetylornithine transaminase | N(2)-acetyl-L-ornithine + 2-Oxoglutarate <-> 2-acetamido-5-oxopentanoate + L-glutamate | cytosol | 2.6.1.11 | 1221250.3.1483_7.peg | -
glutamate 5-kinase | ATP + L-glutamate -> ADP + L-Glutamate 5-phosphate | cytosol | 2.7.2.11 | 1221250.3.449.peg | -
Glutamate-5-semialdehyde dehydrogenase, reversible | L-Glutamate 5-phosphate + H+ + NADPH <-> L-Glutamate 5-semialdehyde + NADP+ + phosphate | cytosol | 1.2.1.41 | 1221250.3.2527.peg | -
Adenosylmethionine Decarboxylase | S-Adenosyl-L-methionine + H+ -> S-Adenosylmethioninamine + CO2 | cytosol | 4.1.1.50 | - | -
allophanate hydrolase | Allophanate + H2O + 3 H+ -> 2 CO2 + 2 Ammonium | cytosol | 3.5.1.54 | B746_RS0112115 and B746_RS0112115 | -
Arginine deiminase | L-arginine + H2O -> L-citrulline + Ammonium | cytosol | 3.5.3.6 | - | -
Arginine succinyltransferase | L-arginine + Succinyl-CoA -> CoA + H+ + N2-Succinyl-L-arginine | cytosol | 2.3.1.109 | B746_RS0107165 or B746_RS0102890 | -
Succinylarginine dihydrolase | 2 H2O + 2 H+ + N2-Succinyl-L-arginine -> CO2 + 2 Ammonium + N2-Succinyl-L-ornithine | cytosol | 2.6.1.69 | B746_RS0102900 | -
Succinylornithine transaminase | 2-Oxoglutarate + N2-Succinyl-L-ornithine -> L-glutamate + N2-Succinyl-L-glutamate 5-semialdehyde | cytosol | 2.6.1.81 | B746_RS0107160 or B746_RS0102885 | -
Succinylglutamic semialdehyde dehydrogenase | H2O + NAD+ + N2-Succinyl-L-glutamate 5-semialdehyde -> 2 H+ + NADH + N2-Succinyl-L-glutamate | cytosol | 1.2.1.71 | B746_RS0102895 | -
Succinylglutamate desuccinylase | H2O + N2-Succinyl-L-glutamate -> L-glutamate + Succinate | cytosol | 3.5.1.96 | B746_RS0102905 | -
Carbamate kinase | ATP + CO2 + Ammonium <-> ADP + Carbamoyl phosphate + 2 H+ | cytosol | 2.7.2.2 | - | -
L-Erythro-4-Hydroxyglutamate:2-Oxoglutarate Aminotransferase | 2-Oxoglutarate + erythro-4-hydroxy-L-glutamate(1-) -> 4-hydroxy-2-oxoglutarate(2-) + L-glutamate | cytosol | 2.6.1.1 | B746_RS0111750 or B746_RS0105055 or B746_RS0115050 or B746_RS0102255 or B746_RS0104810 | -
2-dehydro-3-deoxy-phosphogluconate aldolase | 4-hydroxy-2-oxoglutarate(2-) <-> glyoxylate + Pyruvate | cytosol | 4.1.2.14 | B746_RS0112995 and B746_RS0112995 | -
methylthioadenosine nucleosidase | 5-Methylthioadenosine + H2O -> 5-Methylthio-D-ribose + Adenine | cytosol | 3.2.2.16 | B746_RS0107750 and B746_RS0107750 | -
ornithine transaminase | 2-Oxoglutarate + Ornithine -> L-Glutamate 5-semialdehyde + L-glutamate | cytosol | 2.6.1.13 | - | -
L-ProlineNADP+ 5-oxidoreductase | NADP+ + L-proline <-> 1-Pyrroline-5-carboxylate + 2 H+ + NADPH | cytosol | 1.5.1.2 | B746_RS0108860 or B746_RS0106450 | -
L-ProlineNAD+ 5-Oxidoreductase | NAD+ + L-proline -> 1-Pyrroline-5-carboxylate + 2 H+ + NADH | cytosol | 1.5.1.2, 1.5.99.8 | B746_RS0108860 or B746_RS0106450 | -
Proline Dehydrogenase | FAD + L-proline -> 1-Pyrroline-5-carboxylate + FADH2 + H+ | cytosol | 1.5.-.-, 1.5.99.8 | B746_RS0103900 | -
Proline dehydrogenase (trans-4-Hydroxy-L-proline) | trans-4-hydroxy-L-proline + FAD <-> L-1-Pyrroline-3-hydroxy-5-carboxylate + FADH2 + H+ | cytosol | 1.5.99.8 | B746_RS0103900 | -
urease | H2O + 2 H+ + Urea -> CO2 + 2 Ammonium | cytosol | 3.5.1.5 | (B746_RS0100770 and B746_RS0100775 and B746_RS0100780) or (B746_RS0100765 and B746_RS0100790 and B746_RS0100785 and B746_RS0100795) | -